A KEGG organism pathway
Organism: Leishmania braziliensis (Eukaryotes > Protists > Euglenozoa > Kinetoplasts) (part 2 of 2)
Genes are placed on KEGG's reference pathway by orthology. The organism may not use every step.

[Further reactions]
- 2-Phospho-D-glycerate <=> Phosphoenolpyruvate. 2-Phospho-D-glycerate <=> Phosphoenolpyruvate + H2O (R00658, EC 4.2.1.11). Catalysed by enolase 1/2/3: ENOL (LBRM_14_1320), ENOL (LBRM_14_1330), LBRM_32_4000.
- 2-Phospho-D-glycerate <=> 3-Phospho-D-glycerate (R01518, EC 5.4.2.12). Catalysed by 2,3-bisphosphoglycerate-independent phosphoglycerate mutase: LBRM_35_7010.
- Ammonia <=> L-Glutamine. L-Glutamine + H2O <=> L-Glutamate + Ammonia (R00256, EC 6.3.5.5). Catalysed by carbamoyl-phosphate synthase: LBRM_16_0600.
- L-Proline <=> (S)-1-Pyrroline-5-carboxylate. L-Proline + NAD+ <=> (S)-1-Pyrroline-5-carboxylate + NADH + H+ (R01248, EC 1.5.1.2). Catalysed by pyrroline-5-carboxylate reductase: LBRM_13_1540.
- L-Proline <=> (S)-1-Pyrroline-5-carboxylate. L-Proline + NADP+ <=> (S)-1-Pyrroline-5-carboxylate + NADPH + H+ (R01251, EC 1.5.1.2). Catalysed by pyrroline-5-carboxylate reductase: LBRM_13_1540.
- L-Proline <=> (S)-1-Pyrroline-5-carboxylate. L-Proline + Quinone <=> (S)-1-Pyrroline-5-carboxylate + Hydroquinone (R01253, EC 1.5.5.2). Catalysed by proline dehydrogenase: LBRM_26_1630.
- ATP + Glycerol <=> ADP + sn-Glycerol 3-phosphate (R00847, EC 2.7.1.30). Catalysed by glycerol kinase: LBRM_34_2990.
- ATP + Glycerone <=> ADP + Glycerone phosphate (R01011, EC 2.7.1.29). Catalysed by triose/dihydroxyacetone kinase / FAD-AMP lyase (cyclizing): LBRM_10_0420.
- Links 1-Acylglycerol and Glycerol. 1-Acylglycerol + H2O <=> Glycerol + Fatty acid (R01351, EC 3.1.1.23). Catalysed by acylglycerol lipase: LBRM_31_1340.
- Links D-Glyceraldehyde and D-Glycerate. D-Glyceraldehyde + NAD+ + H2O <=> D-Glycerate + NADH + H+ (R01752, EC 1.2.1.3). Catalysed by aldehyde dehydrogenase (NAD+): LBRM_25_1100, LBRM_30_2880.
- 1,2-Diacyl-sn-glycerol <=> Phosphatidate. Phosphatidate + H2O <=> 1,2-Diacyl-sn-glycerol + Orthophosphate (R02239, EC 3.1.3.4). Catalysed by phosphatidate phosphatase LPIN: LBRM_06_0800; diacylglycerol diphosphate phosphatase / phosphatidate phosphatase: LBRM_18_0490, LBRM_18_0790, LBRM_18_0800.
- Phosphatidylserine <=> Phosphatidylethanolamine. Phosphatidylserine <=> Phosphatidylethanolamine + CO2 (R02055, EC 4.1.1.65). Catalysed by phosphatidylserine decarboxylase: LBRM_34_4570.
- Phosphatidate <=> CDP-diacylglycerol. CTP + Phosphatidate <=> Diphosphate + CDP-diacylglycerol (R01799, EC 2.7.7.41). Catalysed by phosphatidate cytidylyltransferase: LBRM_26_1640.
- 1,2-Diacyl-sn-glycerol <=> Phosphatidate. ATP + 1,2-Diacyl-sn-glycerol <=> ADP + Phosphatidate (R02240, EC 2.7.1.107). Catalysed by diacylglycerol kinase (ATP): LBRM_34_5310.
- Links 1,2-Diacyl-sn-glycerol and Triacylglycerol. Phospholipid + 1,2-Diacyl-sn-glycerol <=> Lysophospholipid + Triacylglycerol (R05333, EC 2.3.1.158). Catalysed by phospholipid:diacylglycerol acyltransferase: LBRM_09_1100.
- Phosphatidylethanolamine <=> 1,2-Diacyl-sn-glycerol. Phosphatidylethanolamine + H2O <=> 1,2-Diacyl-sn-glycerol + Ethanolamine phosphate (R02052, EC 3.1.4.62). Catalysed by sphingomyelin synthase / ceramide phosphoethanolamine synthase / phosphatidylethanolamine phospholipase C: LBRM_34_4930.
- Phosphatidylethanolamine <=> Phosphatidyl-N-methylethanolamine. S-Adenosyl-L-methionine + Phosphatidylethanolamine <=> S-Adenosyl-L-homocysteine + Phosphatidyl-N-methylethanolamine (R02056, EC 2.1.1.17). Catalysed by phosphatidylethanolamine/phosphatidyl-N-methylethanolamine N-methyltransferase: LBRM_31_2560; phosphatidylethanolamine N-methyltransferase: LBRM_31_3560.
- Phosphatidyl-N-methylethanolamine <=> Phosphatidyl-N-dimethylethanolamine. S-Adenosyl-L-methionine + Phosphatidyl-N-methylethanolamine <=> S-Adenosyl-L-homocysteine + Phosphatidyl-N-dimethylethanolamine (R03424, EC 2.1.1.71). Catalysed by phosphatidylethanolamine/phosphatidyl-N-methylethanolamine N-methyltransferase: LBRM_31_2560.
- Phosphatidyl-N-dimethylethanolamine <=> Phosphatidylcholine. S-Adenosyl-L-methionine + Phosphatidyl-N-dimethylethanolamine <=> S-Adenosyl-L-homocysteine + Phosphatidylcholine (R01320, EC 2.1.1.71). Catalysed by phosphatidylethanolamine/phosphatidyl-N-methylethanolamine N-methyltransferase: LBRM_31_2560.
- Phosphatidylethanolamine <=> 1,2-Diacyl-sn-glycerol. CDP-ethanolamine + 1,2-Diacyl-sn-glycerol <=> CMP + Phosphatidylethanolamine (R02057, EC 2.7.8.1). Catalysed by ethanolaminephosphotransferase: LBRM_35_6200.
- ADP <=> ATP. ATP + NDP <=> ADP + Nucleoside triphosphate (R00331, EC 2.7.4.6). Catalysed by nucleoside-diphosphate kinase: LBRM_20_2560, LBRM_32_3200, LBRM_32_3210, LBRM_34_3850.
- L-Glutamate 5-semialdehyde <=> L-Glutamyl 5-phosphate. L-Glutamate 5-semialdehyde + Orthophosphate + NADP+ <=> L-Glutamyl 5-phosphate + NADPH + H+ (R03313, EC 1.2.1.41). Catalysed by glutamate-5-semialdehyde dehydrogenase: LBRM_32_3430.
- L-Ornithine <=> Putrescine. L-Ornithine <=> Putrescine + CO2 (R00670, EC 4.1.1.17). Catalysed by ornithine decarboxylase: LBRM_12_0300.
- S-Adenosylmethioninamine + Putrescine <=> Spermidine. S-Adenosylmethioninamine + Putrescine <=> 5'-Methylthioadenosine + Spermidine (R01920, EC 2.5.1.16). Catalysed by spermidine synthase: LBRM_04_0630.
- sn-Glycerol 3-phosphate <=> Glycerone phosphate. sn-Glycerol 3-phosphate + NAD+ <=> Glycerone phosphate + NADH + H+ (R00842, EC 1.1.1.8). Catalysed by glycerol-3-phosphate dehydrogenase (NAD+): GPD (LBRM_10_0640).
- sn-Glycerol 3-phosphate <=> Glycerone phosphate. sn-Glycerol 3-phosphate + FAD <=> Glycerone phosphate + FADH2 (R00848, EC 1.1.5.3). Catalysed by glycerol-3-phosphate dehydrogenase: LBRM_20_4680, LBRM_28_0250.
- sn-Glycerol 3-phosphate <=> 1-Acyl-sn-glycerol 3-phosphate. sn-Glycerol 3-phosphate + Acyl-CoA <=> 1-Acyl-sn-glycerol 3-phosphate + CoA (R00851, EC 2.3.1.15). Catalysed by glycerol-3-phosphate O-acyltransferase / dihydroxyacetone phosphate acyltransferase: LBRM_03_0090.
- D-Ribulose 5-phosphate <=> D-Xylulose 5-phosphate (R01529, EC 5.1.3.1). Catalysed by ribulose-phosphate 3-epimerase: LBRM_33_1830, LBRM_34_3660.
- 3-Methoxy-4-hydroxy-5-polyprenylbenzoate <=> 2-Polyprenyl-6-methoxyphenol. 3-Methoxy-4-hydroxy-5-polyprenylbenzoate <=> 2-Polyprenyl-6-methoxyphenol + CO2 (R08772, EC 4.1.1.130). Catalysed by 4-hydroxy-3-methoxy-5-polyprenylbenzoate decarboxylase: LBRM_09_1490.
- 2-Polyprenyl-6-methoxy-1,4-benzoquinone <=> 2-Polyprenyl-3-methyl-6-methoxy-1,4-benzoquinone. 2-Polyprenyl-6-methoxy-1,4-benzoquinone + S-Adenosyl-L-methionine <=> 2-Polyprenyl-3-methyl-6-methoxy-1,4-benzoquinone + S-Adenosyl-L-homocysteine (R08774). Catalysed by 2-methoxy-6-polyprenyl-1,4-benzoquinol methylase: LBRM_35_5610.
- 2-Polyprenyl-3-methyl-6-methoxy-1,4-benzoquinone <=> 2-Polyprenyl-3-methyl-5-hydroxy-6-methoxy-1,4-benzoquinone. 2-Polyprenyl-3-methyl-6-methoxy-1,4-benzoquinone + NADH + Oxygen <=> 2-Polyprenyl-3-methyl-5-hydroxy-6-methoxy-1,4-benzoquinone + NAD+ + H2O (R13408, EC 1.14.13.253). Catalysed by 3-demethoxyubiquinone 3-hydroxylase (NADH): LBRM_29_2320.
- D-Fructose 6-phosphate <=> D-Fructose 1,6-bisphosphate. ATP + D-Fructose 6-phosphate <=> ADP + D-Fructose 1,6-bisphosphate (R00756, EC 2.7.1.11). Catalysed by 6-phosphofructokinase 1: LBRM_29_2480.
- D-Fructose 1,6-bisphosphate <=> Glycerone phosphate + D-Glyceraldehyde 3-phosphate (R01068, EC 4.1.2.13). Catalysed by fructose-bisphosphate aldolase, class I: LBRM_35_1390.
- D-Glyceraldehyde 3-phosphate <=> Glycerone phosphate (R01015, EC 5.3.1.1). Catalysed by triosephosphate isomerase (TIM): LBRM_20_5360.
- D-Glyceraldehyde 3-phosphate <=> 3-Phospho-D-glyceroyl phosphate. D-Glyceraldehyde 3-phosphate + Orthophosphate + NAD+ <=> 3-Phospho-D-glyceroyl phosphate + NADH + H+ (R01061, EC 1.2.1.12). Catalysed by glyceraldehyde 3-phosphate dehydrogenase (phosphorylating): LBRM_30_2950, LBRM_34_4710.
- D-Glyceraldehyde 3-phosphate + D-Fructose 6-phosphate <=> D-Erythrose 4-phosphate + D-Xylulose 5-phosphate. D-Fructose 6-phosphate + D-Glyceraldehyde 3-phosphate <=> D-Erythrose 4-phosphate + D-Xylulose 5-phosphate (R01067, EC 2.2.1.1). Catalysed by transketolase: LBRM_24_2140.
- D-Glyceraldehyde 3-phosphate + Sedoheptulose 7-phosphate <=> D-Xylulose 5-phosphate + D-Ribose 5-phosphate. Sedoheptulose 7-phosphate + D-Glyceraldehyde 3-phosphate <=> D-Ribose 5-phosphate + D-Xylulose 5-phosphate (R01641, EC 2.2.1.1). Catalysed by transketolase: LBRM_24_2140.
- D-Ribose 5-phosphate <=> 5-Phospho-alpha-D-ribose 1-diphosphate. ATP + D-Ribose 5-phosphate <=> AMP + 5-Phospho-alpha-D-ribose 1-diphosphate (R01049, EC 2.7.6.1). Catalysed by ribose-phosphate pyrophosphokinase: LBRM_08_0540, LBRM_08_0900, LBRM_33_2210, LBRM_35_5650.
- D-Ribose 5-phosphate <=> D-Ribulose 5-phosphate (R01056, EC 5.3.1.6). Catalysed by ribose 5-phosphate isomerase B: LBRM_28_2170.
- D-Glyceraldehyde 3-phosphate + Sedoheptulose 7-phosphate <=> D-Erythrose 4-phosphate + D-Fructose 6-phosphate. Sedoheptulose 7-phosphate + D-Glyceraldehyde 3-phosphate <=> D-Erythrose 4-phosphate + D-Fructose 6-phosphate (R08575, EC 2.2.1.2). Catalysed by transaldolase: LBRM_16_0750.
- D-Fructose 6-phosphate <=> D-Fructose 1,6-bisphosphate. D-Fructose 1,6-bisphosphate + H2O <=> D-Fructose 6-phosphate + Orthophosphate (R00762, EC 3.1.3.11). Catalysed by fructose-1,6-bisphosphatase I: LBRM_04_1170.
- 2-Oxoadipate <=> Glutaryl-CoA. 2-Oxoadipate + CoA + NAD+ <=> Glutaryl-CoA + CO2 + NADH + H+ (R01933, EC 1.2.1.-). Catalysed by dihydrolipoyl dehydrogenase: LBRM_31_0230, LBRM_31_2980, LBRM_31_2990, LBRM_32_3600; 2-oxoglutarate dehydrogenase E2 component (dihydrolipoamide succinyltransferase): LBRM_28_2620.
- S-Adenosyl-L-methionine <=> S-Adenosylmethioninamine. S-Adenosyl-L-methionine + H+ <=> S-Adenosylmethioninamine + CO2 (R00178, EC 4.1.1.50). Catalysed by S-adenosylmethionine decarboxylase: ADOMETC (LBRM_30_3100).
- L-Arginine <=> Urea + L-Ornithine. L-Arginine + H2O <=> L-Ornithine + Urea (R00551, EC 3.5.3.1). Catalysed by arginase: LBRM_34_1400.
- Propanoyl-CoA <=> (S)-Methylmalonyl-CoA. ATP + Propanoyl-CoA + HCO3- <=> ADP + Orthophosphate + (S)-Methylmalonyl-CoA (R01859, EC 6.4.1.3). Catalysed by propionyl-CoA carboxylase alpha subunit: LBRM_01_0080; propionyl-CoA carboxylase beta subunit: LBRM_28_0510.
- Isocitrate <=> Oxalosuccinate. Isocitrate + NADP+ <=> Oxalosuccinate + NADPH + H+ (R01899, EC 1.1.1.42). Catalysed by isocitrate dehydrogenase: LBRM_10_0310, LBRM_33_2820.
- Oxalosuccinate <=> 2-Oxoglutarate. Oxalosuccinate <=> 2-Oxoglutarate + CO2 (R00268, EC 1.1.1.42). Catalysed by isocitrate dehydrogenase: LBRM_10_0310, LBRM_33_2820.
- (S)-Malate <=> Fumarate. (S)-Malate <=> Fumarate + H2O (R01082, EC 4.2.1.2). Catalysed by fumarate hydratase, class I: LBRM_24_0320, LBRM_29_1930.
- D-Glucose 1-phosphate <=> alpha-D-Glucose 6-phosphate (R00959, EC 5.4.2.2). Catalysed by phosphoglucomutase: LBRM_20_3380, LBRM_21_0700.
- alpha-D-Glucose 6-phosphate <=> beta-D-Glucose 6-phosphate (R02739, EC 5.1.3.15, 5.3.1.9). Catalysed by glucose-6-phosphate 1-epimerase: LBRM_20_2970; glucose-6-phosphate isomerase: PGI (LBRM_12_0490).
- beta-D-Glucose 6-phosphate <=> D-Glucono-1,5-lactone 6-phosphate. beta-D-Glucose 6-phosphate + NADP+ <=> D-Glucono-1,5-lactone 6-phosphate + NADPH + H+ (R02736, EC 1.1.1.363, 1.1.1.49). Catalysed by glucose-6-phosphate 1-dehydrogenase: LBRM_20_0160.
- D-Glucono-1,5-lactone 6-phosphate <=> 6-Phospho-D-gluconate. D-Glucono-1,5-lactone 6-phosphate + H2O <=> 6-Phospho-D-gluconate (R02035, EC 3.1.1.31). Catalysed by 6-phosphogluconolactonase: LBRM_26_2630, LBRM_26_2660.
- 6-Phospho-D-gluconate <=> D-Ribulose 5-phosphate. 6-Phospho-D-gluconate + NADP+ <=> D-Ribulose 5-phosphate + CO2 + NADPH + H+ (R01528, EC 1.1.1.44). Catalysed by 6-phosphogluconate dehydrogenase: LBRM_34_3250.
- 6-Phospho-D-gluconate <=> D-Ribulose 5-phosphate. 6-Phospho-D-gluconate + NAD+ <=> D-Ribulose 5-phosphate + CO2 + NADH + H+ (R10221, EC 1.1.1.343). Catalysed by 6-phosphogluconate dehydrogenase: LBRM_34_3250.
- beta-D-Glucose 6-phosphate <=> D-Glucono-1,5-lactone 6-phosphate. beta-D-Glucose 6-phosphate + NAD+ <=> D-Glucono-1,5-lactone 6-phosphate + NADH + H+ (R10907, EC 1.1.1.363). Catalysed by glucose-6-phosphate 1-dehydrogenase: LBRM_20_0160.
- alpha-D-Glucose 6-phosphate <=> beta-D-Fructose 6-phosphate (R02740, EC 5.3.1.9). Catalysed by glucose-6-phosphate isomerase: PGI.
- alpha-D-Glucose 6-phosphate <=> D-Fructose 6-phosphate (R13199, EC 5.3.1.9). Catalysed by glucose-6-phosphate isomerase: PGI.
- D-Glucose 1-phosphate <=> D-Glucose 6-phosphate (R08639, EC 5.4.2.2). Catalysed by phosphoglucomutase: LBRM_20_3380, LBRM_21_0700.
- D-Glucose 6-phosphate <=> D-Glucose. ATP + D-Glucose <=> ADP + D-Glucose 6-phosphate (R00299, EC 2.7.1.1, 2.7.1.2). Catalysed by hexokinase: LBRM_21_0310; glucokinase: LBRM_35_2550.
- D-Glucose 6-phosphate <=> D-Fructose 6-phosphate (R00771, EC 5.3.1.9). Catalysed by glucose-6-phosphate isomerase: PGI.
- D-Glucose 6-phosphate <=> 1D-myo-Inositol 3-phosphate (R07324, EC 5.5.1.4). Catalysed by myo-inositol-1-phosphate synthase: INO1 (LBRM_14_1540).
- 1D-myo-Inositol 3-phosphate <=> myo-Inositol. 1D-myo-Inositol 3-phosphate + H2O <=> myo-Inositol + Orthophosphate (R01187, EC 3.1.3.25). Catalysed by myo-inositol-1(or 4)-monophosphatase: LBRM_17_1530.
- Succinate <=> Succinyl-CoA. GTP + Succinate + CoA <=> GDP + Orthophosphate + Succinyl-CoA (R00432, EC 6.2.1.4). Catalysed by succinyl-CoA synthetase alpha subunit: LBRM_25_1700, LBRM_25_1710; succinyl-CoA synthetase beta subunit: LBRM_35_3170.
- Succinate <=> Succinyl-CoA. ITP + Succinate + CoA <=> IDP + Orthophosphate + Succinyl-CoA (R00727, EC 6.2.1.4). Catalysed by succinyl-CoA synthetase alpha subunit: LBRM_25_1700, LBRM_25_1710; succinyl-CoA synthetase beta subunit: LBRM_35_3170.
- Succinate <=> Fumarate. Quinone + Succinate <=> Hydroquinone + Fumarate (R02164, EC 1.3.5.1). Catalysed by succinate dehydrogenase (ubiquinone) flavoprotein subunit: LBRM_24_1690.
- Fe-coproporphyrin III <=> Coproporphyrin III. Fe-coproporphyrin III + 2 H+ <=> Coproporphyrin III + Fe2+ (R11329, EC 4.99.1.9). Catalysed by protoporphyrin/coproporphyrin ferrochelatase: LBRM_17_1610.
- Aminofructose 6-phosphate <=> Iminoerythrose 4-phosphate. Aminofructose 6-phosphate + D-Ribose 5-phosphate <=> Iminoerythrose 4-phosphate + Sedoheptulose 7-phosphate (R06590, EC 2.2.1.1). Catalysed by transketolase: LBRM_24_2140.
- AMP <=> ADP. ATP + AMP <=> 2 ADP (R00127, EC 2.7.4.3). Catalysed by adenylate kinase: LBRM_04_0960, LBRM_20_0050, LBRM_20_0060, LBRM_21_1450, LBRM_25_1960, LBRM_35_1480; adenylate kinase: LBRM_30_1840.
- AMP <=> IMP. AMP + H2O <=> IMP + Ammonia (R00181, EC 3.5.4.6). Catalysed by AMP deaminase: LBRM_32_2780, LBRM_34_4760.
- IMP <=> Xanthosine 5'-phosphate. IMP + NAD+ + H2O <=> Xanthosine 5'-phosphate + NADH + H+ (R01130, EC 1.1.1.205). Catalysed by IMP dehydrogenase: LBRM_19_1820.
- Xanthosine 5'-phosphate <=> Xanthine. Xanthosine 5'-phosphate + Diphosphate <=> Xanthine + 5-Phospho-alpha-D-ribose 1-diphosphate (R02142, EC 2.4.2.8). Catalysed by hypoxanthine phosphoribosyltransferase: HGPRT (LBRM_21_0990).
- Xanthosine <=> Xanthine. Xanthosine + H2O <=> Xanthine + D-Ribose (R02143, EC 3.2.2.1). Catalysed by purine nucleosidase: LBRM_29_2850.
- L-Asparagine <=> L-Aspartate. ATP + L-Aspartate + Ammonia <=> AMP + Diphosphate + L-Asparagine (R00483, EC 6.3.1.1). Catalysed by aspartate--ammonia ligase: LBRM_26_0840.
- L-Asparagine <=> L-Aspartate. L-Asparagine + H2O <=> L-Aspartate + Ammonia (R00485, EC 3.5.1.1). Catalysed by L-asparaginase: LBRM_15_0410, LBRM_35_4670.
- N-Acetylornithine <=> L-Ornithine. N-Acetylornithine + H2O <=> Acetate + L-Ornithine (R00669, EC 3.5.1.16). Catalysed by acetylornithine deacetylase: LBRM_07_0280, LBRM_29_1660.
- Ethanol <=> Acetaldehyde. Ethanol + NADP+ <=> Acetaldehyde + NADPH + H+ (R00746, EC 1.1.1.2). Catalysed by alcohol dehydrogenase (NADP+): LBRM_27_2620.
- L-Leucine <=> 4-Methyl-2-oxopentanoate. L-Leucine + 2-Oxoglutarate <=> 4-Methyl-2-oxopentanoate + L-Glutamate (R01090, EC 2.6.1.42). Catalysed by branched-chain amino acid aminotransferase: LBRM_27_2210.
- Butanoyl-CoA <=> Crotonoyl-CoA. Butanoyl-CoA + FAD <=> FADH2 + Crotonoyl-CoA (R01175, EC 1.3.8.7). Catalysed by acyl-CoA dehydrogenase: LBRM_06_0850, LBRM_06_0870; short-chain 2-methylacyl-CoA dehydrogenase: LBRM_34_2630.
- alpha-D-Glucose <=> beta-D-Glucose (R01602, EC 5.1.3.3). Catalysed by aldose 1-epimerase: LBRM_23_0460, LBRM_34_0970.
- beta-D-Glucose <=> beta-D-Glucose 6-phosphate. ATP + beta-D-Glucose <=> ADP + beta-D-Glucose 6-phosphate (R01600, EC 2.7.1.1, 2.7.1.2). Catalysed by hexokinase: LBRM_21_0310; glucokinase: LBRM_35_2550.
- alpha-D-Glucose <=> alpha-D-Glucose 6-phosphate. ATP + alpha-D-Glucose <=> ADP + alpha-D-Glucose 6-phosphate (R01786, EC 2.7.1.1, 2.7.1.2). Catalysed by hexokinase: LBRM_21_0310; glucokinase: LBRM_35_2550.
- (S)-3-Hydroxybutanoyl-CoA <=> Acetoacetyl-CoA. (S)-3-Hydroxybutanoyl-CoA + NAD+ <=> Acetoacetyl-CoA + NADH + H+ (R01975, EC 1.1.1.35). Catalysed by 3-hydroxyacyl-CoA dehydrogenase: LBRM_35_1270.
- Long-chain acyl-CoA <=> Long-chain alcohol. Long-chain acyl-CoA + 2 NADPH + 2 H+ <=> Long-chain alcohol + 2 NADP+ + CoA (R10104, EC 1.2.1.84). Catalysed by alcohol-forming fatty acyl-CoA reductase: LBRM_24_1700.
- (S)-3-Hydroxybutanoyl-CoA <=> Crotonoyl-CoA. (S)-3-Hydroxybutanoyl-CoA <=> Crotonoyl-CoA + H2O (R03026, EC 4.2.1.17). Catalysed by enoyl-CoA hydratase: LBRM_29_2280.
- (S)-2-Methylbutanoyl-CoA <=> 2-Methylbut-2-enoyl-CoA. (S)-2-Methylbutanoyl-CoA + Acceptor <=> 2-Methylbut-2-enoyl-CoA + Reduced acceptor (R03172, EC 1.3.8.5, 1.3.8.7). Catalysed by acyl-CoA dehydrogenase: LBRM_06_0850, LBRM_06_0870; short-chain 2-methylacyl-CoA dehydrogenase: LBRM_34_2630.
- Links (S)-2-Methylbutanoyl-CoA and CoA. (S)-2-Methylbutanoyl-CoA + Enzyme N6-(dihydrolipoyl)lysine <=> CoA + [Dihydrolipoyllysine-residue (2-methylpropanoyl)transferase] S-(2-methylbutanoyl)dihydrolipoyllysine (R03174, EC 2.3.1.168). Catalysed by 2-oxoisovalerate dehydrogenase E2 component (dihydrolipoyl transacylase): LBRM_05_0180.
- 1-(5'-Phosphoribosyl)-5-amino-4-(N-succinocarboxamide)-imidazole <=> 1-(5'-Phosphoribosyl)-5-amino-4-imidazolecarboxamide. 1-(5'-Phosphoribosyl)-5-amino-4-(N-succinocarboxamide)-imidazole <=> Fumarate + 1-(5'-Phosphoribosyl)-5-amino-4-imidazolecarboxamide (R04559, EC 4.3.2.2). Catalysed by adenylosuccinate lyase: LBRM_04_0500.
- (2S,3S)-3-Hydroxy-2-methylbutanoyl-CoA <=> 2-Methylacetoacetyl-CoA. (2S,3S)-3-Hydroxy-2-methylbutanoyl-CoA + NAD+ <=> 2-Methylacetoacetyl-CoA + NADH + H+ (R04203, EC 1.1.1.35). Catalysed by 3-hydroxyacyl-CoA dehydrogenase: LBRM_35_1270.
- (2S,3S)-3-Hydroxy-2-methylbutanoyl-CoA <=> 2-Methylbut-2-enoyl-CoA. (2S,3S)-3-Hydroxy-2-methylbutanoyl-CoA <=> 2-Methylbut-2-enoyl-CoA + H2O (R04204, EC 4.2.1.17). Catalysed by enoyl-CoA hydratase: LBRM_29_2280.
- Lathosterol <=> 7-Dehydrocholesterol. Lathosterol + 2 Ferrocytochrome b5 + Oxygen + 2 H+ <=> 7-Dehydrocholesterol + 2 Ferricytochrome b5 + 2 H2O (R07215, EC 1.14.19.20). Catalysed by Delta7-sterol 5-desaturase: LBRM_23_1420.
- Very-long-chain (3R)-3-hydroxyacyl-CoA <=> Very-long-chain 3-oxoacyl-CoA. Very-long-chain (3R)-3-hydroxyacyl-CoA + NADP+ <=> Very-long-chain 3-oxoacyl-CoA + NADPH + H+ (R10826, EC 1.1.1.330). Catalysed by 17beta-estradiol 17-dehydrogenase / very-long-chain 3-oxoacyl-CoA reductase: LBRM_20_0090.
- Very-long-chain (3R)-3-hydroxyacyl-CoA <=> Very-long-chain trans-2,3-dehydroacyl-CoA. Very-long-chain (3R)-3-hydroxyacyl-CoA <=> Very-long-chain trans-2,3-dehydroacyl-CoA + H2O (R10827, EC 4.2.1.134). Catalysed by very-long-chain (3R)-3-hydroxyacyl-CoA dehydratase: LBRM_05_0270.
- UDP-glucose <=> D-Glucose 1-phosphate. UTP + D-Glucose 1-phosphate <=> Diphosphate + UDP-glucose (R00289, EC 2.7.7.64, 2.7.7.9). Catalysed by UTP--glucose-1-phosphate uridylyltransferase: LBRM_18_1050; UDP-sugar pyrophosphorylase: USP (LBRM_17_1270).
- D-Fructose <=> D-Fructose 6-phosphate. ATP + D-Fructose <=> ADP + D-Fructose 6-phosphate (R00760, EC 2.7.1.1). Catalysed by hexokinase: LBRM_21_0310.
- Sucrose <=> D-Fructose. Sucrose + H2O <=> D-Fructose + D-Glucose (R00801, EC 3.2.1.26). Catalysed by beta-fructofuranosidase: LBRM_23_0980, LBRM_23_0990, LBRM_27_2550.
- (S)-3-Methyl-2-oxopentanoic acid + Enzyme N6-(lipoyl)lysine <=> [Dihydrolipoyllysine-residue (2-methylpropanoyl)transferase] S-(2-methylbutanoyl)dihydrolipoyllysine + CO2 (R04225, EC 1.2.4.4). Catalysed by 2-oxoisovalerate dehydrogenase E1 component subunit alpha: LBRM_21_1810; 2-oxoisovalerate dehydrogenase E1 component subunit beta: LBRM_34_0090.
- Episterol + 2 Ferrocytochrome b5 + Oxygen + 2 H+ <=> 5,7,24(28)-Ergostatrienol + 2 Ferricytochrome b5 + 2 H2O (R07505). Catalysed by Delta7-sterol 5-desaturase: LBRM_23_1420.
- Enzyme N6-(dihydrolipoyl)lysine + NAD+ <=> Enzyme N6-(lipoyl)lysine + NADH + H+ (R07618, EC 1.8.1.4). Catalysed by dihydrolipoyl dehydrogenase: LBRM_31_0230, LBRM_31_2980, LBRM_31_2990, LBRM_32_3600.

[Other genes on the map]
- LBRM_11_0800: putative pyruvate phosphate dikinase [K01006; EC 2.7.9.1]

Name of this pathway: Biosynthesis of secondary metabolites - Leishmania braziliensis
KEGG pathway lbz01110
